Threonine and Lysine Metabolism in an organism or community that the file does not name
Subsystem of ModelinRefCondition_anth_c (bgoli/cbmpy-dev), a genome-scale metabolic model of an organism or community that the file does not name. It holds 10 reactions.
The model file names no subsystems; reactions are grouped by the subsystem or pathway that their identifiers have in BiGG, VMH, KEGG or MetaCyc, so a group may be only a fragment of its pathway.

1. homoserine kinase, EC 2.7.1.39
   ATP + L-Homoserine → ADP + H+ + O-Phospho-L-homoserine  (cytosol)

2. threonine synthase, EC 4.2.3.1
   H2O + O-Phospho-L-homoserine → Phosphate + L-Threonine  (cytosol)

3. succinyl-diaminopimelate desuccinylase, EC 3.5.1.18
   H2O + N-Succinyl-LL-2,6-diaminoheptanedioate → LL-2,6-Diaminoheptanedioate + Succinate  (cytosol)

4. diaminopimelate epimerase, EC 5.1.1.7
   LL-2,6-Diaminoheptanedioate ⇌ meso-2,6-Diaminoheptanedioate  (cytosol)

5. diaminopimelate decarboxylase, EC 4.1.1.20
   H+ + meso-2,6-Diaminoheptanedioate → CO2 + L-Lysine  (cytosol)

6. lysine decarboxylase, EC 4.1.1.18
   H+ + L-Lysine → CO2 + 1,5-Diaminopentane  (cytosol)

7. succinyldiaminopimelate transaminase, EC 2.6.1.17
   2-Oxoglutarate + N-Succinyl-LL-2,6-diaminoheptanedioate ⇌ L-Glutamate + N-Succinyl-2-L-amino-6-oxoheptanedioate  (cytosol)

8. dihydrodipicolinate synthase
   Pyruvate + L-Aspartate 4-semialdehyde → H+ + 2 H2O + 2,3-Dihydrodipicolinate  (cytosol)

9. dihydrodipicolinate reductase (NADPH), EC 1.3.1.26
   H+ + Nicotinamide adenine dinucleotide phosphate - reduced + 2,3-Dihydrodipicolinate → Nicotinamide adenine dinucleotide phosphate + 2,3,4,5-Tetrahydrodipicolinate  (cytosol)

10. tetrahydrodipicolinate succinylase, EC 2.3.1.117
   H2O + 2,3,4,5-Tetrahydrodipicolinate + Succinyl-CoA → Coenzyme A + N-Succinyl-2-L-amino-6-oxoheptanedioate  (cytosol)